pcLactis_Model (pcLactis): genome-scale metabolic model of Lactococcus cremoris subsp. cremoris MG1363

The model has 12560 reactions, 8479 metabolites and 1224 genes. Metabolites by compartment: cytosol 8318, extracellular space 161.

Subsystems (reactions, genes):
- Translation: 2300, 6
- Protein degradation: 1951, 1
- Metabolism: 1253, 1139
- Enzyme formation: 1224, 0
- Enzyme dilution: 1224, 0
- Transcription: 1104, 2
- Protein maturation: 894, 2
- Protein assembly: 726, 0
- RNA dilution: 613, 0
- mRNA degradation: 578, 1
- tRNA modification: 481, 16
- Generic RNA renaming: 81, 0
- tRNA charging: 62, 35
- rRNA modification: 34, 20
- Stable RNA cleavage: 28, 1
- Ribosomal assembly: 5, 2
- Reactions with no subsystem: 2, 0

Biomass reaction R_M_biomass_LLA: 34 ATP C10H12N5O13P3 + 34 H2O + 0.002 Nicotinamide adenine dinucleotide + 0.0002 Coenzyme A + 1e-05 thf + 6.1e-05 Phospatidylglycerol Lactis specific + 0.000138 Cardiolipin lactis specific + 0.0064 Polysaccharide units Lactis specific + 9.6e-05 Diglucosyl 1 2 diacylglycerol + 0.00074 DNA composition lactis specific + 0.00015 Lipoteichoic acid n16 with 0 38 ala and 062 gal + 1.3e-05 1 lysyl phosphatidyl glycerol lactis specific + 0.119 PG + 0.0002 Undecaprenyl diphosphate + 0.004201 PROT_LLA_v3 + 0.00329 RNA biosynthesis lactis + 1e-05 Thiamine diphosphate + 1.3e-05 Monoglucosyl 1 2 diacylglycerol => 34 H+ + 34 Phosphate + 34 ADP C10H12N5O10P2

Biomass reaction R_M_biomass_LLA_atpm: 0.002 Nicotinamide adenine dinucleotide + 0.0002 Coenzyme A + 1e-05 thf + 6.1e-05 Phospatidylglycerol Lactis specific + 0.000138 Cardiolipin lactis specific + 0.0064 Polysaccharide units Lactis specific + 9.6e-05 Diglucosyl 1 2 diacylglycerol + 0.00074 DNA composition lactis specific + 0.00015 Lipoteichoic acid n16 with 0 38 ala and 062 gal + 1.3e-05 1 lysyl phosphatidyl glycerol lactis specific + 0.119 PG + 0.0002 Undecaprenyl diphosphate + 0.004201 PROT_LLA_v3 + 0.00329 RNA biosynthesis lactis + 1e-05 Thiamine diphosphate + 1.3e-05 Monoglucosyl 1 2 diacylglycerol =>